Organism: Bos taurus
Category: Metabolite Pathway / Metabolic
Propagated by homology from SMP0024534

Description
A triglyceride (TG, triacylglycerol, TAG, or triacylglyceride) is an ester derived from glycerol and three fatty acids. Triglycerides are the main constituents of body fat in humans and other animals, as well as vegetable fat. They are also present in the blood to enable the bidirectional transference of adipose fat and blood glucose from the liver, and are a major component of human skin oils. (Wikipedia) De novo biosynthesis of triglycerides is also known as the phosphatidic acid pathway, and it is mainly associated with the liver and adipose tissue. All membrane-localized enzymes are coloured dark green in the image. First, dihydroxyacetone phosphate (or glycerone phosphate) from glycolysis is used by the cytosolic enzyme glycerol-3-phosphate dehydrogenase [NAD(+)] to synthesize sn-glycerol 3-phosphate. Second, the mitochondrial outer membrane enzyme glycerol-3-phosphate acyltransferase esterifies an acyl-group to the sn-1 position of sn-glycerol 3-phosphate to form 1-acyl-sn-glycerol 3-phosphate (lysophosphatidic acid or LPA). The next three steps are localized to the endoplasmic reticulum membrane. The enzyme 1-acyl-sn-glycerol-3-phosphate acyltransferase converts LPA into phosphatidic acid (1,2-diacyl-sn-glycerol 3-phosphate) by esterifying an acyl-group to the sn-2 position of the glycerol backbone. Next, magnesium-dependent phosphatidate phosphatase catalyzes the conversion of phosphatidic acid into diacylglycerol. Last, the enzyme diacylglycerol O-acyltransferase synthesizes triacylglycerol from diacylglycerol and a fatty acyl-CoA.

Reactions among these elements
1. Dihydroxyacetone phosphate + NADH => Glycerol 3-phosphate + NAD; catalysed by Glycerol-3-phosphate dehydrogenase [NAD(+)], cytoplasmic (GPD1)
2. γ-Linolenoyl-CoA + Glycerol 3-phosphate => Coenzyme A + LysoPA(18:3(6Z,9Z,12Z)/0:0); catalysed by Glycerol-3-phosphate acyltransferase (GNPAT)
3. LysoPA(18:3(6Z,9Z,12Z)/0:0) + Oleoyl-CoA => Coenzyme A + PA(18:3(6Z,9Z,12Z)/18:1(9Z)); catalysed by 1-Acyl-sn-glycerol-3-phosphate acyltransferase
4. PA(18:3(6Z,9Z,12Z)/18:1(9Z)) + Water => DG(18:3(6Z,9Z,12Z)/18:1(9Z)/0:0) + Phosphate; catalysed by Phosphatidate phosphatase
5. DG(18:3(6Z,9Z,12Z)/18:1(9Z)/0:0) + γ-Linolenoyl-CoA => TG(18:3(6Z,9Z,12Z)/18:1(9Z)/18:3(6Z,9Z,12Z)) + Coenzyme A; catalysed by Diacylglycerol O-acyltransferase

Proteins
Glycerol-3-phosphate dehydrogenase [NAD(+)], cytoplasmic (GPD1, Q5EA88)

Metabolites
Coenzyme A; DG(18:3(6Z,9Z,12Z)/18:1(9Z)/0:0); Dihydroxyacetone phosphate; Glycerol 3-phosphate; Hydrogen Ion; LysoPA(18:3(6Z,9Z,12Z)/0:0); NAD; NADH; Oleoyl-CoA; PA(18:3(6Z,9Z,12Z)/18:1(9Z)); Phosphate; TG(18:3(6Z,9Z,12Z)/18:1(9Z)/18:3(6Z,9Z,12Z)); Water; γ-Linolenoyl-CoA

References
PMID 16305752, PMID 16276094, PMID 11860120, PMID 19393038, PMID 11827942, PMID 12077321

Pathway: De Novo Triacylglycerol Biosynthesis TG(18:3(6Z,9Z,12Z)/18:1(9Z)/18:3(6Z,9Z,12Z)) (SMP0156921, PW158590)